Carbon fixation in photosynthetic organisms in Parabacteroides johnsonii
Subsystem of 387661.0 (lanl/friendlyNets), a genome-scale metabolic model of Parabacteroides johnsonii. It holds 3 reactions and 3 genes.
The model file names no subsystems; reactions are grouped by the subsystem or pathway that their identifiers have in BiGG, VMH, KEGG or MetaCyc, so a group may be only a fragment of its pathway.

reaction | equation | compartment | EC | gene rule | PMID
Sedoheptulose 1,7-bisphosphate D-glyceraldehyde-3-phosphate-lyase | Sedoheptulose 1,7-bisphosphate <=> D-Erythrose4-phosphate + Glycerone-phosphate | cytosol | 4.1.2.-, 4.1.2.13 | UEA88971.1 or UEA88864.1 | -
D-Fructose 6-phosphate:D-glyceraldehyde-3-phosphate glycolaldehyde transferase | D-fructose-6-phosphate + Glyceraldehyde3-phosphate <=> D-Xylulose5-phosphate + D-Erythrose4-phosphate | cytosol | 2.2.1.1 | UEA91567.1 | -
D-fructose-6-phosphate D-erythrose-4-phosphate-lyase (adding phosphate, acetyl-phosphate-forming) | Phosphate + 6-O-phosphonato-beta-D-fructofuranose => H2O + Acetylphosphate + D-Erythrose4-phosphate | cytosol | 4.1.2.22 | - | -

Genes: UEA88971.1, UEA88864.1, UEA91567.1